2702.507 (emmamglass/bacterialvaginosis_interactions): Vitamin B6 metabolism
Organism: Gardnerella vaginalis
3 reactions and 2 genes.
The model file names no subsystems; reactions are grouped by the subsystem or pathway that their identifiers have in BiGG, VMH, KEGG or MetaCyc, so a group may be only a fragment of its pathway.
Identifiers like gvh:HMPREF9231_0704 are KEGG genes, often of other species, which seem to stand in for this genome's matching genes.

1. O-Phospho-4-hydroxy-L-threonine phospho-lyase (adding water) (rxn03446_c), EC 4.2.3.1
   4-(Phosphonooxy)-threonine + H2O => 4-Hydroxy-L-threonine + Phosphate  (cytosol)
   Genes: gvh:HMPREF9231_0704

2. PYRIDOXINE-4-DEHYDROGENASE-RXN (rxn38275_c), EC 1.1.1.65
   NADP + Pyridoxol <=> NADPH + Pyridoxal + H+  (cytosol)
   Genes: gvg:HMPREF0421_20336

3. pyridoxal-5'-phosphate phosphohydrolase (rxn00123_c), EC 3.1.3.74
   Pyridoxal phosphate + H2O => Pyridoxal + Phosphate  (cytosol)